AGORA 1.03 Dyadobacter beijingensis DSM 21582: Thiamine metabolism
Organism: Dyadobacter beijingensis DSM 21582
11 reactions and 14 genes.

1. 4-amino-5-hydroxymethyl-2-methylpyrimidine synthetase (AHMMPS)
   5-amino-1-(5-phospho-D-ribosyl)imidazole + H2O → 4-Amino-5-hydroxymethyl-2-methylpyrimidine + glycolaldehyde + 0.5 O2 + phosphate  (cytosol)
   Genes: g.29596.CDS.410

2. hydroxymethylpyrimidine kinase (ATP) (HMPK1), EC 2.7.1.49
   4-Amino-5-hydroxymethyl-2-methylpyrimidine + ATP → 4-Amino-2-methyl-5-phosphomethylpyrimidine + ADP + H+  (cytosol)
   Genes: 1121482.3.peg.2318

3. phosphomethylpyrimidine kinase (PMPK), EC 2.7.4.7
   4-Amino-2-methyl-5-phosphomethylpyrimidine + ATP → 2-Methyl-4-amino-5-hydroxymethylpyrimidine diphosphate + ADP  (cytosol)
   Genes: 1121482.3.peg.2318

4. thiamine-phosphate diphosphorylase (TMPPP), EC 2.5.1.3
   2-Methyl-4-amino-5-hydroxymethylpyrimidine diphosphate + 4-Methyl-5-(2-phosphoethyl)-thiazole + H+ → Diphosphate + Thiamin monophosphate  (cytosol)
   Genes: 1121482.3.peg.2317 or 1121482.3.peg.908

5. thiamine-phosphate kinase (TMPK), EC 2.7.4.16
   ATP + Thiamin monophosphate → ADP + Thiamine diphosphate  (cytosol)
   Genes: g.29596.CDS.4458

6. 4-amino-2-methyl-5-phosphomethylpyrimidine synthetase (AMPMS2)
   5-amino-1-(5-phospho-D-ribosyl)imidazole + H2O + NAD+ → 4-Amino-2-methyl-5-phosphomethylpyrimidine + 2 Formate + 3 H+ + NADH  (cytosol)
   Genes: 1121482.3.peg.909

7. thiazole phosphate synthesis (THZPSN)
   ATP + L-cysteine + 1-deoxy-D-xylulose 5-phosphate + L-tyrosine → 4-Hydroxy-benzyl alcohol + 4-Methyl-5-(2-phosphoethyl)-thiazole + L-alanine + AMP + CO2 + H2O + H+ + Diphosphate  (cytosol)
   Genes: 1121482.3.peg.907

8. Thiamin Pyrophosphokinase (Ec 2.7.6.2) (TMDPK)
   ATP + Thiamin → AMP + H+ + Thiamine diphosphate  (cytosol)
   Genes: g.29596.CDS.1845

9. thiamine kinase (TMK), EC 2.7.1.89
   ATP + Thiamin → ADP + H+ + Thiamin monophosphate  (cytosol)

10. thiaminase (TMN), EC 3.5.99.2
   H2O + Thiamin → 4-Amino-5-hydroxymethyl-2-methylpyrimidine + 4-Methyl-5-(2-hydroxyethyl)-thiazole + H+  (cytosol)
   Genes: g.29596.CDS.2201 or (g.29596.CDS.1676 or g.29596.CDS.6056 or g.29596.CDS.915 or g.29596.CDS.847)

11. hydroxyethylthiazole kinase (HETZK), EC 2.7.1.50
   4-Methyl-5-(2-hydroxyethyl)-thiazole + ATP → 4-Methyl-5-(2-phosphoethyl)-thiazole + ADP + H+  (cytosol)
   Genes: g.29596.CDS.2933